Arginine and proline metabolism in Dorea formicigenerans ATCC 27755
Subsystem of AGORA2 Dorea formicigenerans ATCC 27755, a genome-scale metabolic model of Dorea formicigenerans ATCC 27755, version 2.01. It holds 15 reactions and 17 genes.

1. 1-Pyrroline-4-hydroxy-2-carboxylate aminohydrolase (decyclizing) (1P4H2CBXLAH), EC 3.5.4.22
   1-Pyrroline-4-hydroxy-2-carboxylate + H2O + H+ <=> 2,5-Dioxopentanoate + Ammonium  (cytosol)
   Genes: g.1356.peg.1499

2. acetylglutamate kinase (ACGK), EC 2.7.2.8
   N-acetyl-L-glutamate(2-) + ATP => N-acetyl-L-gamma-glutamyl phosphate(3-) + ADP  (cytosol)
   Genes: 411461.4.2263_19_1.peg or 411461.4.2264.peg

3. acetylornithine transaminase (ACOTA), EC 2.6.1.11
   N(2)-acetyl-L-ornithine + 2-Oxoglutarate <=> 2-acetamido-5-oxopentanoate + L-glutamate  (cytosol)
   Genes: 411461.4.2265_7.peg

4. glutamate 5-kinase (GLU5K), EC 2.7.2.11
   ATP + L-glutamate => ADP + L-Glutamate 5-phosphate  (cytosol)
   Genes: 411461.4.1674.peg

5. Adenosylmethionine Decarboxylase (ADMDCr), EC 4.1.1.50
   S-Adenosyl-L-methionine + H+ <=> S-Adenosylmethioninamine + CO2  (cytosol)

6. allophanate hydrolase (ALPHNH), EC 3.5.1.54
   Allophanate + H2O + 3 H+ => 2 CO2 + 2 Ammonium  (cytosol)
   Genes: g.1356.peg.741 and g.1356.peg.799

7. Carbamate kinase (CBMK)
   ATP + CO2 + Ammonium => ADP + Carbamoyl phosphate + 2 H+  (cytosol)
   Genes: g.1356.peg.1995 or g.1356.peg.1753

8. N-acetylornithine carbamoyltransferase (ACOCT), EC 2.1.3.9
   N(2)-acetyl-L-ornithine + Carbamoyl phosphate => N-Acetyl-L-citrulline + phosphate  (cytosol)
   Genes: 411461.4.peg.336

9. L-Erythro-4-Hydroxyglutamate:2-Oxoglutarate Aminotransferase (EHGLAT), EC 2.6.1.1
   2-Oxoglutarate + erythro-4-hydroxy-L-glutamate(1-) => 4-hydroxy-2-oxoglutarate(2-) + L-glutamate  (cytosol)
   Genes: g.1356.peg.1982 or g.1356.peg.2588

10. 2-dehydro-3-deoxy-phosphogluconate aldolase (DDPGA), EC 4.1.2.14
   4-hydroxy-2-oxoglutarate(2-) <=> glyoxylate + Pyruvate  (cytosol)
   Genes: (g.1356.peg.797 and g.1356.peg.797) or g.1356.peg.797

11. gamma-glutamyl-gamma aminobutyric acid dehydrogenase (GGGABADr), EC 1.2.1.-
   gamma-glutamyl-gamma-butyraldehyde + H2O + NADP+ <=> gamma-glutamyl-gamma aminobutyric acid + 2 H+ + NADPH  (cytosol)
   Genes: g.1356.peg.793

12. Gamma-glutamyl-gamma aminobutyric acid dehydrogenase, NAD (GGGABARr), EC 1.2.1.-
   gamma-glutamyl-gamma-butyraldehyde + H2O + NAD+ <=> gamma-glutamyl-gamma aminobutyric acid + 2 H+ + NADH  (cytosol)
   Genes: g.1356.peg.793

13. methylthioadenosine nucleosidase (MTAN), EC 3.2.2.16
   5-Methylthioadenosine + H2O => 5-Methylthio-D-ribose + Adenine  (cytosol)
   Genes: g.1356.peg.1062 and g.1356.peg.1062

14. L-ProlineNADP+ 5-oxidoreductase (P5CRyr), EC 1.5.1.2
   NADP+ + L-proline <=> 1-Pyrroline-5-carboxylate + 2 H+ + NADPH  (cytosol)
   Genes: 411461.4.peg.2963

15. L-ProlineNAD+ 5-Oxidoreductase (PRO1x), EC 1.5.1.2, 1.5.99.8
   NAD+ + L-proline => 1-Pyrroline-5-carboxylate + 2 H+ + NADH  (cytosol)
   Genes: g.1356.peg.2590